A KEGG organism pathway
Organism: Alteromonas sp. 4B03 (Prokaryotes > Bacteria > other Gammaproteobacteria > Alteromonas)
Projected from a reference pathway through KEGG orthologs, so not all of it need apply to this organism.
Only part of this genome's gene assignments is listed here.

[Reaction sequence 1]
Step 1: L-Proline => (S)-1-Pyrroline-5-carboxylate. L-Proline + Quinone <=> (S)-1-Pyrroline-5-carboxylate + Hydroquinone (R01253, EC 1.5.5.2). Catalysed by RHH-type transcriptional regulator, proline utilization regulon repressor / proline dehydrogenase / delta 1-pyrroline-5-carboxylate dehydrogenase: putA (VYL94_02750).
Step 2: (S)-1-Pyrroline-5-carboxylate <=> L-Glutamate 5-semialdehyde. L-Glutamate 5-semialdehyde <=> (S)-1-Pyrroline-5-carboxylate + H2O (R03314). Non-enzymatic.
Step 3: L-Glutamate 5-semialdehyde => L-Glutamate. L-Glutamate 5-semialdehyde + NADP+ + H2O <=> L-Glutamate + NADPH + H+ (R13148, EC 1.2.1.88). Catalysed by RHH-type transcriptional regulator, proline utilization regulon repressor / proline dehydrogenase / delta 1-pyrroline-5-carboxylate dehydrogenase: putA.

[Further reactions]
* L-Arginine => N2-Succinyl-L-arginine. Succinyl-CoA + L-Arginine <=> CoA + N2-Succinyl-L-arginine (R00832, EC 2.3.1.109). Catalysed by arginine N-succinyltransferase: astA (VYL94_01935).
* L-Glutamate 5-semialdehyde => L-Glutamate. L-Glutamate 5-semialdehyde + NAD+ + H2O <=> L-Glutamate + NADH + H+ (R00245, EC 1.2.1.88). Catalysed by RHH-type transcriptional regulator, proline utilization regulon repressor / proline dehydrogenase / delta 1-pyrroline-5-carboxylate dehydrogenase: putA.
* (S)-1-Pyrroline-5-carboxylate => L-Glutamate. (S)-1-Pyrroline-5-carboxylate + NAD+ + 2 H2O <=> L-Glutamate + NADH + H+ (R00707, EC 1.2.1.88). Catalysed by RHH-type transcriptional regulator, proline utilization regulon repressor / proline dehydrogenase / delta 1-pyrroline-5-carboxylate dehydrogenase: putA.
* L-4-Hydroxyglutamate semialdehyde => L-erythro-4-Hydroxyglutamate. L-erythro-4-Hydroxyglutamate + NADH + H+ <=> L-4-Hydroxyglutamate semialdehyde + NAD+ + H2O (R05051, EC 1.2.1.88). Catalysed by RHH-type transcriptional regulator, proline utilization regulon repressor / proline dehydrogenase / delta 1-pyrroline-5-carboxylate dehydrogenase: putA.
* L-1-Pyrroline-3-hydroxy-5-carboxylate => L-erythro-4-Hydroxyglutamate. L-1-Pyrroline-3-hydroxy-5-carboxylate + NAD+ + 2 H2O <=> L-erythro-4-Hydroxyglutamate + NADH + H+ (R04444, EC 1.2.1.88). Catalysed by RHH-type transcriptional regulator, proline utilization regulon repressor / proline dehydrogenase / delta 1-pyrroline-5-carboxylate dehydrogenase: putA.
* L-1-Pyrroline-3-hydroxy-5-carboxylate => L-erythro-4-Hydroxyglutamate. L-1-Pyrroline-3-hydroxy-5-carboxylate + NADP+ + 2 H2O <=> L-erythro-4-Hydroxyglutamate + NADPH + H+ (R04445, EC 1.2.1.88). Catalysed by RHH-type transcriptional regulator, proline utilization regulon repressor / proline dehydrogenase / delta 1-pyrroline-5-carboxylate dehydrogenase: putA.

Name of this pathway: Arginine and proline metabolism - Alteromonas sp. 4B03
KEGG pathway alts00330
Class: Metabolism > Amino acid metabolism

[Modules complete in this genome]
* Proline degradation, proline => glutamate (M00970)
